Penicillium chrysogenum genome-scale model (SysBioChalmers/RAVEN): Glycolysis / Gluconeogenesis
Organism: Penicillium chrysogenum
26 reactions.

reaction | equation | compartment | EC | gene rule | PMID
r0001: spontaneous conversion | 3 D-glucose <-> alpha-D-glucose + 2 beta-D-glucose | extracellular | - | - | -
r0002: spontaneous conversion | 3 D-glucose <-> alpha-D-glucose + 2 beta-D-glucose | cytosol | - | - | -
r0003: D-glucose 1-epimerase | alpha-D-glucose <-> beta-D-glucose | cytosol | 5.1.3.3 | - | -
r0005: ATP:beta-D-glucose 6-phosphotransferase | ATP + beta-D-glucose -> ADP + beta-D-glucose 6-phosphate | cytosol | 2.7.1.2 | - | -
r0007: beta-D-glucose 6-phosphate ketol-isomerase | beta-D-fructofuranose 6-phosphate <-> beta-D-glucose 6-phosphate | cytosol | 5.3.1.9 | - | -
r0008: alpha-D-glucose 6-phosphate ketol-isomerase | alpha-D-glucose 6-phosphate <-> beta-D-glucose 6-phosphate | cytosol | 5.3.1.9 | - | -
r0004: ATP:alpha-D-glucose 6-phosphotransferase | alpha-D-glucose + ATP -> ADP + alpha-D-glucose 6-phosphate | cytosol | 2.7.1.1 | - | -
r0006: alpha-D-glucose 6-phosphate ketol-isomerase | alpha-D-glucose 6-phosphate <-> beta-D-fructofuranose 6-phosphate | cytosol | 5.3.1.9 | - | -
r0009: phosphofructokinase | ATP + beta-D-fructofuranose 6-phosphate -> ADP + beta-D-fructofuranose 1,6-bisphosphate | cytosol | 2.7.1.11 | - | -
r0010: fructose-bisphosphate aldolase | beta-D-fructofuranose 1,6-bisphosphate <-> D-glyceraldehyde 3-phosphate + glycerone phosphate | cytosol | 4.1.2.13 | - | -
r0011: D-glyceraldehyde-3-phosphate aldose-ketose-isomerase | D-glyceraldehyde 3-phosphate <-> glycerone phosphate | cytosol | 5.3.1.1 | - | -
r0012: glyceraldehyde-3-phosphate dehydrogenase | D-glyceraldehyde 3-phosphate + NAD(+) + phosphate <-> 3-phospho-D-glyceroyl phosphate + NADH | cytosol | 1.2.1.12 | - | -
r0013: phosphoglycerate kinase | 3-phospho-D-glyceroyl phosphate + ADP <-> 3-phospho-D-glycerate + ATP | cytosol | 2.7.2.3 | - | -
r0014: phosphoglycerate mutase | 3-phospho-D-glycerate <-> 2-phospho-D-glycerate | cytosol | 5.4.2.1 | - | -
r0015: 2-phospho-D-glycerate hydro-lyase (phosphoenolpyruvate-forming) | 2-phospho-D-glycerate <-> H2O + phosphoenolpyruvate | cytosol | 4.2.1.11 | - | -
r0016: pyruvate kinase | ADP + phosphoenolpyruvate -> ATP + pyruvate | cytosol | 2.7.1.40 | - | -
r0017: fructose-1,6-bisphosphatase | beta-D-fructofuranose 1,6-bisphosphate + H2O -> beta-D-fructofuranose 6-phosphate + phosphate | cytosol | 3.1.3.11 | - | -
r0018: phosphoenolpyruvate carboxykinase (ATP) | ATP + oxaloacetate -> ADP + CO2 + phosphoenolpyruvate | cytosol | 4.1.1.49 | - | -
r0019: ethanol:NADP+ oxidoreductase | ethanol + NADP(+) <-> acetaldehyde + NADPH | cytosol | 1.1.1.2 | - | -
r0020: ethanol:NAD+ oxidoreductase | ethanol + NAD(+) <-> acetaldehyde + NADH | cytosol | 1.1.1.1 | - | -
r0021: ethanol:NAD+ oxidoreductase | ethanol + NAD(+) <-> acetaldehyde + NADH | mitochondria | 1.1.1.1 | - | -
r0025: acetate:CoA ligase (AMP-forming) | acetate + ATP + CoA -> acetyl-CoA + AMP + diphosphate | cytosol | 6.2.1.1 | - | -
r0026: acetate:CoA ligase (AMP-forming) | acetate + ATP + CoA -> acetyl-CoA + AMP + diphosphate | mitochondria | 6.2.1.1 | - | -
r0022: pyruvate:[dihydrolipoyllysine-residue acetyltransferase]-lipoyllysine 2-oxidoreductase (decarboxylating, acceptor-acetylating) | lipoamide-[enzyme] + pyruvate -> CO2 + S-acetyldihydrolipoamide-[enzyme] | mitochondria | 1.2.4.1 | - | -
r0023: acetyl-CoA:enzyme N6-(dihydrolipoyl)lysine S-acetyltransferase | CoA + S-acetyldihydrolipoamide-[enzyme] -> acetyl-CoA + dihydrolipoamide-[enzyme] | mitochondria | 2.3.1.12 | - | -
r0024: dihydrolipoamide:NAD+ oxidoreductase | dihydrolipoamide-[enzyme] + NAD(+) -> lipoamide-[enzyme] + NADH | mitochondria | 1.8.1.4 | - | -